Folate Metabolism in Filifactor alocis ATCC 35896
Subsystem of EMBL GEMs Filifactor alocis ATCC 35896, a genome-scale metabolic model of Filifactor alocis ATCC 35896. It holds 6 reactions and 5 genes.
The model file names no subsystems; reactions are grouped by the subsystem or pathway that their identifiers have in BiGG, VMH, KEGG or MetaCyc, so a group may be only a fragment of its pathway.

1. Formate-tetrahydrofolate ligase, EC 6.3.4.3
   ATP + Formate + 5,6,7,8-Tetrahydrofolate -> 10-Formyltetrahydrofolate + ADP + Phosphate  (cytosol)
   Genes: HMPREF0389_RS03610

2. Methenyltetrahydrofolate cyclohydrolase, EC 3.5.4.9
   H2O + 5,10-Methenyltetrahydrofolate <-> 10-Formyltetrahydrofolate + H+  (cytosol)
   Genes: HMPREF0389_RS00120 or HMPREF0389_RS03610 or HMPREF0389_RS03600

3. Glycolaldehyde dehydrogenase, EC 1.2.1.21
   Glycolaldehyde + H2O + NAD+ -> Glycolate + 2 H+ + NADH  (cytosol)
   Genes: HMPREF0389_RS07415

4. Methylenetetrahydrofolate dehydrogenase (NADP), EC 1.5.1.5
   5,10-Methylenetetrahydrofolate + NADP+ <-> 5,10-Methenyltetrahydrofolate + NADPH  (cytosol)
   Genes: HMPREF0389_RS00120

5. Dihydrofolate reductase
   7,8-Dihydrofolate + NADP+ <-> NADPH + Folate  (cytosol)
   Genes: HMPREF0389_RS07865

6. Folate reductase, EC 1.5.1.3
   NADPH + Folate -> 7,8-Dihydrofolate + NADP+  (cytosol)
   Genes: HMPREF0389_RS07865

Genes: HMPREF0389_RS07865, HMPREF0389_RS03610, HMPREF0389_RS07415, HMPREF0389_RS00120, HMPREF0389_RS03600